Histidine metabolism in Methylovorus glucosetrophus SIP3 4
Subsystem of EMBL GEMs Methylovorus glucosetrophus SIP3 4, a genome-scale metabolic model of Methylovorus glucosetrophus SIP3 4. It holds 10 reactions and 12 genes.
The model file names no subsystems; reactions are grouped by the subsystem or pathway that their identifiers have in BiGG, VMH, KEGG or MetaCyc, so a group may be only a fragment of its pathway.

- ATP + Alpha-D-Ribose 5-phosphate <-> AMP + H+ + 5-Phospho-alpha-D-ribose 1-diphosphate in the cytosol. Phosphoribosylpyrophosphate synthetase (EC 2.7.6.1), encoded by WP_041370515.1.
- ATP + 5-Phospho-alpha-D-ribose 1-diphosphate -> Diphosphate + 1-(5-Phosphoribosyl)-ATP in the cytosol. ATP phosphoribosyltransferase (EC 2.4.2.17), encoded by WP_013441093.1.
- H2O + 1-(5-Phosphoribosyl)-ATP -> H+ + Diphosphate + 1-(5-Phosphoribosyl)-AMP in the cytosol. Phosphoribosyl-ATP pyrophosphatase (EC 3.6.1.31), encoded by WP_015829251.1.
- H2O + 1-(5-Phosphoribosyl)-AMP -> 1-(5-Phosphoribosyl)-5-[(5-phosphoribosylamino)methylideneamino]imidazole-4-carboxamide in the cytosol. Phosphoribosyl-AMP cyclohydrolase (EC 3.5.4.19), encoded by WP_013441101.1.
- 1-(5-Phosphoribosyl)-5-[(5-phosphoribosylamino)methylideneamino]imidazole-4-carboxamide <-> 5-[(5-phospho-1-deoxyribulos-1-ylamino)methylideneamino]-1-(5-phosphoribosyl)imidazole-4-carboxamide in the cytosol. 1-(5-phosphoribosyl)-5-[(5-phosphoribosylamino)methylideneamino)imidazole-4-carboxamide isomerase (EC 5.3.1.16), encoded by WP_015829250.1 or WP_015830178.1.
- L-Glutamine + 5-[(5-phospho-1-deoxyribulos-1-ylamino)methylideneamino]-1-(5-phosphoribosyl)imidazole-4-carboxamide -> 5-Amino-1-(5-Phospho-D-ribosyl)imidazole-4-carboxamide + D-erythro-1-(Imidazol-4-yl)glycerol 3-phosphate + L-Glutamate + H+ in the cytosol. Imidazole-glycerol-3-phosphate synthase (EC 4.1.3.-), encoded by WP_013441100.1 and WP_015829249.1.
- D-erythro-1-(Imidazol-4-yl)glycerol 3-phosphate -> H2O + 3-(Imidazol-4-yl)-2-oxopropyl phosphate in the cytosol. Imidazoleglycerol-phosphate dehydratase (EC 4.2.1.19), encoded by WP_013441097.1.
- L-Glutamate + 3-(Imidazol-4-yl)-2-oxopropyl phosphate -> 2-Oxoglutarate + L-Histidinol phosphate in the cytosol. Histidinol-phosphate transaminase (EC 2.6.1.9), encoded by WP_015829248.1.
- H2O + L-Histidinol phosphate -> L-Histidinol + Phosphate in the cytosol. Histidinol-phosphatase (EC 3.1.3.15), encoded by WP_015830712.1.
- H2O + L-Histidinol + 2 Nicotinamide adenine dinucleotide -> 3 H+ + L-Histidine + 2 Nicotinamide adenine dinucleotide - reduced in the cytosol. Histidinol dehydrogenase (EC 1.1.1.23), encoded by WP_015829247.1.

Genes: WP_013441093.1, WP_015829247.1, WP_015830712.1, WP_015829248.1, WP_013441100.1, WP_015829249.1, WP_013441097.1, WP_013441101.1, WP_015829251.1, WP_015829250.1, WP_015830178.1, WP_041370515.1